Exchange and demand reactions in Prevotella sp. CAG:604
Subsystem of 1262932.0 (lanl/friendlyNets), a genome-scale metabolic model of Prevotella sp. CAG:604. It holds 93 reactions.

Boundary reactions, extracellular space, both ways: H+; Adenosine; L-alanylglycine; Deoxyuridine; ala-L-Thr-L; PPi; ala-L-glu-L; Cbl; Inosine; Cytidine; Thymidine; chromate; Cys-Gly; NH3; K+; Gly-Met; Phosphate; Deoxyadenosine; Zn2+; Uridine; ala-L-asp-L; D-Glucose; Deoxycytidine; Dulcose; Gly-Phe; Xylose; Gly-Cys; Deoxyguanosine; Glucuronate; XAN; Gly-Gln; Deoxyinosine; D-Galacturonate; Galactose; L-Lactate; Gly-Tyr; Na+; Guanosine; Cl-; Ala-Leu; gly-asp-L; gly-pro-L; L-Fucose; Sulfate; Gly-Leu; Vitamin B12; gly-glu-L; Ala-Gln; met-L-ala-L; gly-asn-L; Ala-His; L-Rhamnose; L-Lysine; Adenine; Calomide; Oxalate; Formate; H2O; Mg; fe3; O2; CO2.
Boundary reactions, cytosol, leaves the system: Biomass; glycogen(n-1); S-Adenosyl-4-methylthio-2-oxobutanoate.
Boundary reactions, extracellular space, enters the system: NADP; Mn2+; Spermidine; Folate; Myristic acid; indol; Nicotinamide ribonucleotide; Maltoheptaose; Thiamine phosphate; Cu2+; Triphosphate; TTP; Co2+; Ca2+; Putrescine; CoA; GTP; 8-Amino-7-oxononanoate; Heme; ddca; L-Isoleucine; Fe2+; L-Arginine; 4-Hydroxybenzoate; 1,2-Diacyl-sn-glycerol dioctadecanoyl.
Boundary reactions, extracellular space, leaves the system: 7-8-Diaminononanoate; L-Glutamine; 2-Oxobutyrate.